Th1_Cell_SpecificModel (HelikarLab/COMO): Vitamin B6 metabolism
Organism: Homo sapiens
10 reactions and 3 genes.

1. Hypothetical Enyme (HYPOE), EC 3.1.3.74
   H2O + Pyridoxamine 5-Phosphate => Orthophosphate + Pyridoxamine  (cytoplasm)
   Genes: PDXP

2. Pyridoxamine Kinase (PYDAMK), EC 2.7.1.35
   ATP + Pyridoxamine => ADP + H+ + Pyridoxamine 5-Phosphate  (cytoplasm)
   Genes: PDXK

3. Pyridoxamine 5'-Phosphate Oxidase (PYAM5POr), EC 1.4.3.5
   H2O + Oxygen + Pyridoxamine 5-Phosphate => Hydrogen Peroxide + Ammonium + Pyridoxal 5-Phosphate  (cytoplasm)
   Genes: PNPO

4. Pyridoxal 5-Phosphate Phosphatase (PYDXPP), EC 3.1.3.74
   H2O + Pyridoxal 5-Phosphate => Orthophosphate + Pyridoxal  (cytoplasm)
   Genes: PDXP

5. Pyridoxal Kinase (PYDXK), EC 2.7.1.35
   ATP + Pyridoxal => ADP + H+ + Pyridoxal 5-Phosphate  (cytoplasm)
   Genes: PDXK

6. Pyridoxamine:Oxygen Oxidoreductase (Deaminating) (r0388), EC 1.4.3.5
   H2O + Oxygen + Pyridoxamine => Hydrogen Peroxide + Ammonium + Pyridoxal  (cytoplasm)
   Genes: PNPO

7. Pyridoxine 5'-Phosphate Oxidase (PDX5PO), EC 1.4.3.5
   Oxygen + Pyridoxine 5-Phosphate => Hydrogen Peroxide + Pyridoxal 5-Phosphate  (cytoplasm)
   Genes: PNPO

8. Pyridoxine 5-Phosphate Phosphatase (PDXPP), EC 3.1.4.4
   H2O + Pyridoxine 5-Phosphate => Orthophosphate + Pyridoxine  (cytoplasm)
   Genes: PDXP

9. Pyridoxine Kinase (PYDXNK), EC 2.7.1.35
   ATP + Pyridoxine => ADP + H+ + Pyridoxine 5-Phosphate  (cytoplasm)
   Genes: PDXK

10. Pyridoxine:Oxygen Oxidoreductase (Deaminating) (r0389), EC 1.1.3.12
   Oxygen + Pyridoxine => Hydrogen Peroxide + Pyridoxal  (cytoplasm)
   Genes: PNPO